Erysipelatoclostridium_2 (cgj-tang/MAMBO_MCMC_run): Phenylalanine, tyrosine and tryptophan biosynthesis
Organism: an organism or community that the file does not name
17 reactions and 16 genes.
The model file names no subsystems; reactions are grouped by the subsystem or pathway that their identifiers have in BiGG, VMH, KEGG or MetaCyc, so a group may be only a fragment of its pathway.

reaction | equation | compartment | EC | gene rule | PMID
Phosphoenolpyruvate:D-erythrose-4-phosphate | H2O + Phosphoenolpyruvate + D-Erythrose4-phosphate -> Phosphate + H+ + DAHP | cytosol_0 | 2.5.1.54, 4.1.2.15 | (kb|g.1526.peg.1590) and unknown genes | -
2-Dehydro-3-deoxy-D-arabino-heptonate 7-phosphate phosphate-lyase | DAHP -> Phosphate + H+ + 5-Dehydroquinate | cytosol_0 | 4.2.3.4 | kb|g.1526.peg.1669 | -
3-Dehydroquinate hydro-lyase | 5-Dehydroquinate -> H2O + 3-Dehydroshikimate | cytosol_0 | 4.2.1.10 | kb|g.1526.peg.858 | -
Shikimate:NADP+ 5-oxidoreductase | NADP + Shikimate <-> NADPH + H+ + 3-Dehydroshikimate | cytosol_0 | 1.1.1.25, 1.1.1.282 | kb|g.1526.peg.2260 | -
Prephenate hydro-lyase (decarboxylating) | H+ + Prephenate -> H2O + CO2 + Phenylpyruvate | cytosol_0 | 4.2.1.51, 4.2.1.91 | kb|g.1526.peg.1020 | -
Prephenate:NADP+ oxidoreductase(decarboxylating) | NADP + Prephenate -> NADPH + CO2 + p-hydroxyphenylpyruvate | cytosol_0 | 1.3.1.13 | kb|g.1526.peg.233 | -
ATP:shikimate 3-phosphotransferase | ATP + Shikimate <-> ADP + 3-phosphoshikimate | cytosol_0 | 2.7.1.71 | kb|g.1526.peg.1902 | -
Phosphoenolpyruvate:3-phosphoshikimate | Phosphoenolpyruvate + 3-phosphoshikimate <-> Phosphate + H+ + 5-O--1-Carboxyvinyl-3-phosphoshikimate | cytosol_0 | 2.5.1.19 | kb|g.1526.peg.1265 | -
5-O-(1-Carboxyvinyl)-3-phosphoshikimate phosphate-lyase | 5-O--1-Carboxyvinyl-3-phosphoshikimate -> Phosphate + H+ + Chorismate | cytosol_0 | 4.2.3.5 | kb|g.1526.peg.1124 | -
Chorismate pyruvate-lyase (amino-accepting) | NH3 + Chorismate -> H2O + Pyruvate + H+ + Anthranilate | cytosol_0 | 4.1.3.27 | (kb|g.1526.peg.185) and (kb|g.1526.peg.757) | -
N-(5-Phospho-D-ribosyl)anthranilate:pyrophosphate | Anthranilate + PRPP -> PPi + N-5-phosphoribosyl-anthranilate | cytosol_0 | 2.4.2.18 | kb|g.1526.peg.145 | -
N-(5-Phospho-beta-D-ribosyl)anthranilate ketol-isomerase | N-5-phosphoribosyl-anthranilate <-> 1-(2-carboxyphenylamino)-1-deoxyribulose 5-phosphate | cytosol_0 | 5.3.1.24 | kb|g.1526.peg.429 | -
1-(2-Carboxyphenylamino)-1-deoxy-D-ribulose-5-phosphate | H+ + 1-(2-carboxyphenylamino)-1-deoxyribulose 5-phosphate -> H2O + CO2 + Indoleglycerol phosphate | cytosol_0 | 4.1.1.48 | kb|g.1526.peg.295 | -
(1S,2R)-1-C-(indol-3-yl)glycerol 3-phosphate | Indoleglycerol phosphate <-> Glyceraldehyde3-phosphate + indol | cytosol_0 | 4.1.2.8, 4.2.1.20 | (kb|g.1526.peg.793) and (kb|g.1526.peg.550) | -
L-Serine hydro-lyase (adding indoleglycerol-phosphate) | L-Serine + indol -> H2O + L-Tryptophan | cytosol_0 | 4.2.1.122, 4.2.1.20 | (kb|g.1526.peg.793) and (kb|g.1526.peg.550) | -
Chorismate pyruvate-lyase (amino-accepting) | L-Glutamine + Chorismate -> Pyruvate + L-Glutamate + H+ + Anthranilate | cytosol_0 | 4.1.3.27 | (kb|g.1526.peg.185) and (kb|g.1526.peg.757) | -
Prephenate:NAD+ oxidoreductase(decarboxylating) | NAD + Prephenate -> NADH + CO2 + p-hydroxyphenylpyruvate | cytosol_0 | 1.3.1.12 | kb|g.1526.peg.233 | -